One subsystem of MethanothrixSoehngeniiGP6.mdl (vicru93/Community-scale-metabolic-modelling-in-AD), a genome-scale metabolic model of an organism or community that the file does not name: 15 reactions and 13 genes.
The model file names no subsystems; reactions are grouped by the subsystem or pathway that their identifiers have in BiGG, VMH, KEGG or MetaCyc, so a group may be only a fragment of its pathway.

reaction | equation | compartment | EC | gene rule | PMID
(1R,2S)-1-hydroxybutane-1,2,4-tricarboxylate:NAD+ oxidoreductase (decarboxylating) | NAD + Homoisocitrate => NADH + CO2 + 2-Oxoadipate | cytosol | 1.1.1.87, 1.1.1.286 | MethanothrixSoehngeniiGP6.CDS.1845_mRNA and MethanothrixSoehngeniiGP6.CDS.1845 | -
Homoisocitrate hydro-lyase | Homoisocitrate <=> H2O + cis-Homoaconitate | cytosol | 4.2.1.36, 4.2.1.114 | MethanothrixSoehngeniiGP6.CDS.429 and MethanothrixSoehngeniiGP6.CDS.429_mRNA | -
2-Hydroxybutane-1,2,4-tricarboxylate hydro-lyase | Homocitrate <=> H2O + cis-Homoaconitate | cytosol | 4.2.1.114 | MethanothrixSoehngeniiGP6.CDS.429 and MethanothrixSoehngeniiGP6.CDS.429_mRNA | -
L-aspartate-4-semialdehyde hydro-lyase [adding pyruvate and cyclizing; (2S,4S)-4-hydroxy-2,3,4,5-tetrahydrodipicolinate-forming] | Pyruvate + L-Aspartate4-semialdehyde => H2O + H+ + (2S,4S)-4-Hydroxy-2,3,4,5-tetrahydrodipicolinate | cytosol | 4.3.3.7 | MethanothrixSoehngeniiGP6.CDS.774 and MethanothrixSoehngeniiGP6.CDS.774_mRNA | -
2,3,4,5-tetrahydrodipicolinate:NADP+ 4-oxidoreductase | H2O + NADP + tetrahydrodipicolinate <=> NADPH + H+ + (2S,4S)-4-Hydroxy-2,3,4,5-tetrahydrodipicolinate | cytosol | - | MethanothrixSoehngeniiGP6.CDS.773_mRNA and MethanothrixSoehngeniiGP6.CDS.773 | -
2,3,4,5-tetrahydrodipicolinate:NAD+ 4-oxidoreductase | H2O + NAD + tetrahydrodipicolinate <=> NADH + H+ + (2S,4S)-4-Hydroxy-2,3,4,5-tetrahydrodipicolinate | cytosol | 1.17.1.8 | MethanothrixSoehngeniiGP6.CDS.773_mRNA and MethanothrixSoehngeniiGP6.CDS.773 | -
rxn03012 | L-2-Amino-6-oxopimelate => H2O + H+ + tetrahydrodipicolinate | cytosol | 3.5.99.- | - | -
2,3,4,5-Tetrahydrodipicolinate:NADP+ oxidoreductase | NADP + tetrahydrodipicolinate <=> NADPH + H+ + Dihydrodipicolinate | cytosol | 1.3.1.26 | MethanothrixSoehngeniiGP6.CDS.773_mRNA and MethanothrixSoehngeniiGP6.CDS.773 | -
Acetyl-CoA:L-2,3,4,5-tetrahydrodipicolinate N2-acetyltransferase | H2O + Acetyl-CoA + tetrahydrodipicolinate => CoA + L-2-Acetamido-6-oxopimelate | cytosol | 2.3.1.89 | - | -
Acetyl-L,L-diaminopimelate aminotransferase | L-2-Acetamido-6-oxopimelate + L-Glutamate => N-acetyl-LL-2,6-diaminopimelate + 2-Oxoglutarate | cytosol | 2.6.1.- | - | -
LL-2,6-diaminoheptanedioate:2-oxoglutarate aminotransferase | 2-Oxoglutarate + LL-2,6-Diaminopimelate => H2O + L-Glutamate + H+ + tetrahydrodipicolinate | cytosol | 2.6.1.83 | MethanothrixSoehngeniiGP6.CDS.2321 | -
acetyl-CoA:2-oxoglutarate C-acetyltransferase (thioester-hydrolysing, carboxymethyl forming) | H2O + Acetyl-CoA + 2-Oxoglutarate => CoA + H+ + Homocitrate | cytosol | 2.3.3.14, 4.1.3.21 | - | -
N6-Acetyl-LL-2,6-diaminoheptanedioate amidohydrolase | H2O + N-acetyl-LL-2,6-diaminopimelate => Acetate + LL-2,6-Diaminopimelate | cytosol | 3.5.1.47 | - | -
LL-2,6-Diaminoheptanedioate 2-epimerase | LL-2,6-Diaminopimelate <=> meso-2,6-Diaminopimelate | cytosol | 5.1.1.7 | MethanothrixSoehngeniiGP6.CDS.416_mRNA and MethanothrixSoehngeniiGP6.CDS.416 | -
meso-2,6-diaminoheptanedioate carboxy-lyase (L-lysine-forming) | H+ + meso-2,6-Diaminopimelate => CO2 + L-Lysine | cytosol | 4.1.1.20 | MethanothrixSoehngeniiGP6.CDS.1702 and MethanothrixSoehngeniiGP6.CDS.1702_mRNA | -

Genes: MethanothrixSoehngeniiGP6.CDS.1845_mRNA, MethanothrixSoehngeniiGP6.CDS.1845, MethanothrixSoehngeniiGP6.CDS.416_mRNA, MethanothrixSoehngeniiGP6.CDS.416, MethanothrixSoehngeniiGP6.CDS.429, MethanothrixSoehngeniiGP6.CDS.429_mRNA, MethanothrixSoehngeniiGP6.CDS.1702, MethanothrixSoehngeniiGP6.CDS.1702_mRNA, MethanothrixSoehngeniiGP6.CDS.2321, MethanothrixSoehngeniiGP6.CDS.773_mRNA, MethanothrixSoehngeniiGP6.CDS.773, MethanothrixSoehngeniiGP6.CDS.774, MethanothrixSoehngeniiGP6.CDS.774_mRNA

Subsystem: Lysine biosynthesis